One subsystem of AGORA2 Bacteroides xylanisolvens SD CC 1b, a genome-scale metabolic model of Bacteroides xylanisolvens SD CC 1b, version 2.01: 5 reactions and 6 genes.

reaction | equation | compartment | EC | gene rule | PMID
Methylmalonyl-CoA mutase | Succinyl-CoA <=> (R)-methylmalonyl-CoA(5-) | cytosol | 5.4.99.2 | 702447.3.peg.64 and 702447.3.peg.65 | -
methylmalonyl-CoA epimerase | (R)-methylmalonyl-CoA(5-) <=> (S)-methylmalonyl-CoA(5-) | cytosol | 5.1.99.1 | 702447.3.peg.2982 | -
2-Oxobutanoate formate lyase | 2-Oxobutanoate + CoA => Formate + Propanoyl-CoA | cytosol | 2.3.1.54 | 702447.3.peg.1690 | -
Phosphate acetyltransferase | phosphate + Propanoyl-CoA => CoA + Propanoyl phosphate | cytosol | 2.3.1.8 | 702447.3.peg.1273 | -
Propionate kinase | ADP + Propanoyl phosphate <=> ATP + Propionate | cytosol | 2.7.2.1 | 702447.3.peg.1274 | -

Genes: 702447.3.peg.2982, 702447.3.peg.64, 702447.3.peg.65, 702447.3.peg.1690, 702447.3.peg.1274, 702447.3.peg.1273

Subsystem: Propanoate metabolism